525897.5 (emmamglass/ProbioticsAndWomensHealth): Drug metabolism - other enzymes
Organism: Desulfomicrobium baculatum DSM 4028
7 reactions and 9 genes.
The model file names no subsystems; reactions are grouped by the subsystem or pathway that their identifiers have in BiGG, VMH, KEGG or MetaCyc, so a group may be only a fragment of its pathway.
Gene identifiers with a prefix, such as dba:Dbac_1856, appear to be sequence matches in KEGG and can belong to other species.

1. 6-Methylthiopurine 5'-Monophosphate Ribonucleotide:Diphosphate Phospho-D-Ribosyltransferase, EC 2.4.2.8
   6-Methylmercaptopurine + PRPP <=> 6-Methylthioinosine-5'-monophosphate + PPi + H+  (cytosol)
   Genes: dba:Dbac_1856

2. 6-Thioinosine 5'-Monophosphate:Diphosphate Phospho-D-Ribosyltransferase, EC 2.4.2.8
   Mercaptopurine + PRPP <=> 6-Thioinosine 5'-monophosphate + PPi + H+  (cytosol)
   Genes: dba:Dbac_1856

3. 6-thioinosine 5'-monophosphate:NAD+ oxidoreductase, EC 1.1.1.205
   H2O + NAD + 6-Thioinosine 5'-monophosphate <=> 6-Thioxanthine 5'-monophosphate + NADH + H+  (cytosol)
   Genes: mka:MK1600 or tce:A3L02_01325 or ton:TON_1884 or dba:Dbac_2497 or efal:FH779_13175

4. 6-Thioxanthine 5'-Monophosphate:L-Glutamine Amido-Ligase (Amp-Forming), EC 6.3.5.2
   H2O + ATP + L-Glutamine + 6-Thioxanthine 5'-monophosphate <=> 6-Thioguanosine monophosphate + PPi + AMP + L-Glutamate + 3 H+  (cytosol)
   Genes: dba:Dbac_2496

5. 6-Thioguanosine Monophosphate:Diphosphate Phospho-D-Ribosyltransferase, EC 2.4.2.8
   Thioguanine + PRPP <=> 6-Thioguanosine monophosphate + PPi + H+  (cytosol)
   Genes: dba:Dbac_1856

6. 5-fluorouridine:phosphate alpha-D-ribosyltransferase, EC 2.4.2.3
   5-FU + Ribose 1-phosphate => 5-Fluorouridine + Phosphate  (cytosol)
   Genes: dba:Dbac_1592

7. 5'-deoxy-5-fluorocytidine aminohydrolase, EC 3.5.4.5
   5'-Deoxy-5-fluorocytidine + H2O + H+ <=> Doxifluridine + NH3  (cytosol)
   Genes: dba:Dbac_1838

Genes: dba:Dbac_1856, dba:Dbac_1592, mka:MK1600, tce:A3L02_01325, ton:TON_1884, dba:Dbac_2497, efal:FH779_13175, dba:Dbac_2496, dba:Dbac_1838